One subsystem of Lactobacillus vini DSM 20605 (Tjmoutinho/Lactobacillus), a genome-scale metabolic model of Liquorilactobacillus vini DSM 20605: 4 reactions and 3 genes.
The model file names no subsystems; reactions are grouped by the subsystem or pathway that their identifiers have in BiGG, VMH, KEGG or MetaCyc, so a group may be only a fragment of its pathway.

reaction | equation | compartment | EC | gene rule | PMID
Palmitoyl-CoA:retinol O-acyltransferase | Palmitoyl-CoA + Retinol ⇌ CoA + Retinol palmitate | cytosol | 2.3.1.76 | 1133569_._4_._peg_._880 | -
Acyl-CoA:retinol O-acyltransferase | Retinol + Acyl-CoA ⇌ CoA + H+ + Retinyl ester | cytosol | 2.3.1.76 | 1133569_._4_._peg_._880 | -
Retinol:NAD+ oxidoreductase | NAD + Retinol ⇌ NADH + H+ + Retinal | cytosol | 1.1.1.1, 1.1.1.105 | 1133569_._4_._peg_._212 or 1133569_._4_._peg_._334 | -
Palmitoyl-CoA:retinol O-acyltransferase | Palmitoyl-CoA + 11-cis-Retinol ⇌ CoA + 11-cis-Retinyl palmitate | cytosol | 2.3.1.76 | 1133569_._4_._peg_._880 | -

Genes: 1133569_._4_._peg_._880, 1133569_._4_._peg_._212, 1133569_._4_._peg_._334

Subsystem: Retinol metabolism